cyclic electron flow in an organism or community that the file does not name
Subsystem of CAG-269_sp904419495 (ParkinsonLab/Chicken_microbiome), a genome-scale metabolic model of an organism or community that the file does not name. It holds 4 reactions and 1 gene.

1. Plastoquinol:oxidized-plastocyanin oxidoreductase, EC 7.1.1.6, 1.10.9.1
   Plastoquinol-1 + 2 Oxidized plastocyanin => 2 H+ + 2 Reduced plastocyanin + Plastoquinone-1  (cytosol)
   Genes: k141_245_1185_13

2. Plastoquinol:oxidized-plastocyanin oxidoreductase, EC 7.1.1.6, 1.10.9.1
   2 Oxidized plastocyanin + Plastoquinol-9 => 2 H+ + 2 Reduced plastocyanin + Plastoquinone A  (cytosol)
   Genes: k141_245_1185_13

3. plastoquinol-plastocyanin reductase, EC 7.1.1.6, 1.10.9.1
   2 H+ [cytosol] + 2 Oxidized-Plastocyanins [cytosol] + (all-E)-2,3-dimethyl-5-(3,7,11,15,19,23,27,31,35-nonamethyl-2,6,10,14,18,22,26,30,34-hexatricontanonaenyl)-1,4-benzenediol [cytosol] => 4 H+ [extracellular space] + (all-E)-2,3-dimethyl-5-(3,7,11,15,19,23,27,31,35-nonamethyl-2,6,10,14,18,22,26,30,34-hexatricontanonaenyl)-2,5-cyclohexadiene-1-4-dione [cytosol] + 2 Plastocyanin-Reduced [cytosol]
   Genes: k141_245_1185_13

4. plastoquinol-plastocyanin reductase, EC 7.1.1.6, 1.10.9.1
   2 Oxidized-Plastocyanins + plastoquinol A => 4 H+ + Plastoquinone A + 2 Plastocyanin-Reduced  (cytosol)
   Genes: k141_245_1185_13